Biosynthesis of amino acids - Candidatus Nitrosotenuis cloacae
KEGG pathway tah01230
Organism: Candidatus Nitrosotenuis cloacae (Prokaryotes > Archaea > Nitrososphaerota > Nitrosotenuis)
Derived from the reference map by orthology, which does not show that the pathway is active here.
Class: Pathway map

[Valine/isoleucine biosynthesis, pyruvate => valine / 2-oxobutanoate => isoleucine (module M00019, complete in this genome)]
1. Pyruvate => (S)-2-Acetolactate. (S)-2-Acetolactate + CO2 <=> 2 Pyruvate (R00226, EC 2.2.1.6). Catalysed by acetolactate synthase I/II/III large subunit: SU86_000835; acetolactate synthase I/III small subunit: SU86_000840.
2. (S)-2-Acetolactate <=> 3-Hydroxy-3-methyl-2-oxobutanoic acid (R05071, EC 1.1.1.86). Catalysed by ketol-acid reductoisomerase: SU86_001265.
3. 3-Hydroxy-3-methyl-2-oxobutanoic acid => (R)-2,3-Dihydroxy-3-methylbutanoate. (R)-2,3-Dihydroxy-3-methylbutanoate + NADP+ <=> 3-Hydroxy-3-methyl-2-oxobutanoic acid + NADPH + H+ (R04440, EC 1.1.1.86). Catalysed by ketol-acid reductoisomerase: SU86_001265.
Alternative to steps 2-3: (S)-2-Acetolactate => (R)-2,3-Dihydroxy-3-methylbutanoate. (R)-2,3-Dihydroxy-3-methylbutanoate + NADP+ <=> (S)-2-Acetolactate + NADPH + H+ (R04439, EC 1.1.1.86). Catalysed by ketol-acid reductoisomerase: SU86_001265.
4. (R)-2,3-Dihydroxy-3-methylbutanoate => 3-Methyl-2-oxobutanoic acid. (R)-2,3-Dihydroxy-3-methylbutanoate <=> 3-Methyl-2-oxobutanoic acid + H2O (R04441, EC 4.2.1.9). Catalysed by dihydroxy-acid dehydratase: SU86_001605.
5. 3-Methyl-2-oxobutanoic acid <=> L-Valine. L-Valine + 2-Oxoglutarate <=> 3-Methyl-2-oxobutanoic acid + L-Glutamate (R01214, EC 2.6.1.42). Catalysed by branched-chain amino acid aminotransferase: SU86_007455, SU86_007905.
6. New starting compound: 2-Oxobutanoate => (S)-2-Aceto-2-hydroxybutanoate. Pyruvate + 2-Oxobutanoate <=> (S)-2-Aceto-2-hydroxybutanoate + CO2 (R08648, EC 2.2.1.6). Catalysed by acetolactate synthase I/II/III large subunit: SU86_000835; acetolactate synthase I/III small subunit: SU86_000840.
7. (S)-2-Aceto-2-hydroxybutanoate <=> (R)-3-Hydroxy-3-methyl-2-oxopentanoate (R05069, EC 1.1.1.86). Catalysed by ketol-acid reductoisomerase: SU86_001265.
8. (R)-3-Hydroxy-3-methyl-2-oxopentanoate => (R)-2,3-Dihydroxy-3-methylpentanoate. (R)-2,3-Dihydroxy-3-methylpentanoate + NADP+ <=> (R)-3-Hydroxy-3-methyl-2-oxopentanoate + NADPH + H+ (R05068, EC 1.1.1.86). Catalysed by ketol-acid reductoisomerase: SU86_001265.
9. (R)-2,3-Dihydroxy-3-methylpentanoate => (S)-3-Methyl-2-oxopentanoic acid. (R)-2,3-Dihydroxy-3-methylpentanoate <=> (S)-3-Methyl-2-oxopentanoic acid + H2O (R05070, EC 4.2.1.9). Catalysed by dihydroxy-acid dehydratase: SU86_001605.
10. (S)-3-Methyl-2-oxopentanoic acid <=> L-Isoleucine. L-Isoleucine + 2-Oxoglutarate <=> (S)-3-Methyl-2-oxopentanoic acid + L-Glutamate (R02199, EC 2.6.1.42). Catalysed by branched-chain amino acid aminotransferase: SU86_007455, SU86_007905.

[Threonine biosynthesis, aspartate => homoserine => threonine (module M00018, complete in this genome)]
1. L-Aspartate => 4-Phospho-L-aspartate. ATP + L-Aspartate <=> ADP + 4-Phospho-L-aspartate (R00480, EC 2.7.2.4). Catalysed by aspartate kinase: SU86_005970, SU86_007465.
2. 4-Phospho-L-aspartate => L-Aspartate 4-semialdehyde. L-Aspartate 4-semialdehyde + Orthophosphate + NADP+ <=> 4-Phospho-L-aspartate + NADPH + H+ (R02291, EC 1.2.1.11). Catalysed by aspartate-semialdehyde dehydrogenase: SU86_004740.
3. L-Aspartate 4-semialdehyde => L-Homoserine. L-Homoserine + NAD+ <=> L-Aspartate 4-semialdehyde + NADH + H+ (R01773, EC 1.1.1.3). Catalysed by homoserine dehydrogenase: SU86_002700. Alternatively: L-Homoserine + NADP+ <=> L-Aspartate 4-semialdehyde + NADPH + H+ (R01775, EC 1.1.1.3). Catalysed by homoserine dehydrogenase: SU86_002700.
4. L-Homoserine => O-Phospho-L-homoserine. ATP + L-Homoserine <=> ADP + O-Phospho-L-homoserine (R01771, EC 2.7.1.39). Catalysed by homoserine kinase: SU86_006435.
5. O-Phospho-L-homoserine => L-Threonine. O-Phospho-L-homoserine + H2O <=> L-Threonine + Orthophosphate (R01466, EC 4.2.3.1). Catalysed by threonine synthase: SU86_001970, SU86_004560.

[Lysine biosynthesis, mediated by LysW, 2-aminoadipate => lysine (module M00031, complete in this genome)]
1. L-2-Aminoadipate => LysW-gamma-L-alpha-aminoadipate. L-2-Aminoadipate + alpha-Aminoadipate carrier protein LysW + ATP <=> LysW-gamma-L-alpha-aminoadipate + ADP + Orthophosphate (R09775, EC 6.3.2.43). Catalysed by [lysine-biosynthesis-protein LysW]---L-2-aminoadipate ligase: SU86_009045, SU86_009085.
2. LysW-gamma-L-alpha-aminoadipate => LysW-gamma-L-alpha-aminoadipyl 6-phosphate. LysW-gamma-L-alpha-aminoadipate + ATP <=> LysW-gamma-L-alpha-aminoadipyl 6-phosphate + ADP (R09776, EC 2.7.2.17). Catalysed by [amino group carrier protein]-L-2-aminoadipate/L-glutamate 6-kinase: SU86_009070.
3. LysW-gamma-L-alpha-aminoadipyl 6-phosphate => LysW-gamma-L-alpha-aminoadipate 6-semialdehyde. LysW-gamma-L-alpha-aminoadipyl 6-phosphate + NADPH + H+ <=> LysW-gamma-L-alpha-aminoadipate 6-semialdehyde + NADP+ + Orthophosphate (R09777, EC 1.2.1.103). Catalysed by [amino group carrier protein]-6-phospho-L-2-aminoadipate/5-phospho-L-glutamate reductase: SU86_009075.
4. LysW-gamma-L-alpha-aminoadipate 6-semialdehyde => LysW-gamma-L-lysine. LysW-gamma-L-alpha-aminoadipate 6-semialdehyde + L-Glutamate <=> LysW-gamma-L-lysine + 2-Oxoglutarate (R09778, EC 2.6.1.118). Catalysed by [amino-group carrier protein]-gamma-(L-lysyl/L-ornithyl)-L-glutamate aminotransferase: SU86_009065.
5. LysW-gamma-L-lysine => L-Lysine. LysW-gamma-L-lysine + H2O <=> L-Lysine + alpha-Aminoadipate carrier protein LysW (R09779, EC 3.5.1.130). Catalysed by [amino group carrier protein]-lysine/ornithine hydrolase: SU86_009040.

[Citrate cycle, first carbon oxidation, oxaloacetate => 2-oxoglutarate (module M00010, complete in this genome)]
1. Oxaloacetate + Acetyl-CoA => Citrate. Citrate + CoA <=> Acetyl-CoA + H2O + Oxaloacetate (R00351, EC 2.3.3.1, 2.3.3.5). Catalysed by citrate synthase: SU86_000635.
2. Citrate => Isocitrate. Citrate <=> cis-Aconitate + H2O (R01325, EC 4.2.1.3). Catalysed by aconitate hydratase: SU86_008435. Then: Isocitrate <=> cis-Aconitate + H2O (R01900, EC 4.2.1.3). Catalysed by aconitate hydratase: SU86_008435. Alternatively: Citrate <=> Isocitrate (R01324, EC 4.2.1.3). Catalysed by aconitate hydratase: SU86_008435.
3. Isocitrate => 2-Oxoglutarate. Isocitrate + NAD+ <=> 2-Oxoglutarate + CO2 + NADH + H+ (R00709, EC 1.1.1.41). Catalysed by isocitrate dehydrogenase (NAD+): SU86_008825.

[Arginine biosynthesis, ornithine => arginine (module M00844, complete in this genome)]
1. Carbamoyl phosphate + L-Ornithine => L-Citrulline. Carbamoyl phosphate + L-Ornithine <=> Orthophosphate + L-Citrulline (R01398, EC 2.1.3.3). Catalysed by ornithine carbamoyltransferase: SU86_004055.
2. L-Citrulline + L-Aspartate => N-(L-Arginino)succinate. ATP + L-Citrulline + L-Aspartate <=> AMP + Diphosphate + N-(L-Arginino)succinate (R01954, EC 6.3.4.5). Catalysed by argininosuccinate synthase: SU86_009095.
3. N-(L-Arginino)succinate => L-Arginine + Fumarate. N-(L-Arginino)succinate <=> Fumarate + L-Arginine (R01086, EC 4.3.2.1). Catalysed by argininosuccinate lyase: SU86_007985.

[Histidine biosynthesis, PRPP => histidine (module M00026, partly present)]
1. 5-Phospho-alpha-D-ribose 1-diphosphate => 1-(5-Phospho-D-ribosyl)-ATP. 1-(5-Phospho-D-ribosyl)-ATP + Diphosphate <=> ATP + 5-Phospho-alpha-D-ribose 1-diphosphate (R01071, EC 2.4.2.17). Catalysed by ATP phosphoribosyltransferase: SU86_004610.
2. 1-(5-Phospho-D-ribosyl)-ATP => Phosphoribosyl-AMP. Reaction R04035. No gene is listed for this step.
3. Phosphoribosyl-AMP => 5-(5-Phospho-D-ribosylaminoformimino)-1-(5-phosphoribosyl)-imidazole-4-carboxamide. Phosphoribosyl-AMP + H2O <=> 5-(5-Phospho-D-ribosylaminoformimino)-1-(5-phosphoribosyl)-imidazole-4-carboxamide (R04037, EC 3.5.4.19). Catalysed by phosphoribosyl-AMP cyclohydrolase: SU86_004570.
4. 5-(5-Phospho-D-ribosylaminoformimino)-1-(5-phosphoribosyl)-imidazole-4-carboxamide <=> N-(5'-Phospho-D-1'-ribulosylformimino)-5-amino-1-(5''-phospho-D-ribosyl)-4-imidazolecarboxamide (R04640, EC 5.3.1.16). Catalysed by phosphoribosylformimino-5-aminoimidazole carboxamide ribotide isomerase: SU86_004580.
5. N-(5'-Phospho-D-1'-ribulosylformimino)-5-amino-1-(5''-phospho-D-ribosyl)-4-imidazolecarboxamide => D-erythro-1-(Imidazol-4-yl)glycerol 3-phosphate. N-(5'-Phospho-D-1'-ribulosylformimino)-5-amino-1-(5''-phospho-D-ribosyl)-4-imidazolecarboxamide + L-Glutamine <=> D-erythro-1-(Imidazol-4-yl)glycerol 3-phosphate + 1-(5'-Phosphoribosyl)-5-amino-4-imidazolecarboxamide + L-Glutamate (R04558, EC 4.3.2.10). Catalysed by imidazole glycerol-phosphate synthase subunit HisF: SU86_004575; imidazole glycerol-phosphate synthase subunit HisH: SU86_004585.
6. D-erythro-1-(Imidazol-4-yl)glycerol 3-phosphate => 3-(Imidazol-4-yl)-2-oxopropyl phosphate. D-erythro-1-(Imidazol-4-yl)glycerol 3-phosphate <=> 3-(Imidazol-4-yl)-2-oxopropyl phosphate + H2O (R03457, EC 4.2.1.19). Catalysed by imidazoleglycerol-phosphate dehydratase: SU86_004590.
7. 3-(Imidazol-4-yl)-2-oxopropyl phosphate => L-Histidinol phosphate. L-Histidinol phosphate + 2-Oxoglutarate <=> 3-(Imidazol-4-yl)-2-oxopropyl phosphate + L-Glutamate (R03243, EC 2.6.1.9). Catalysed by histidinol-phosphate aminotransferase: SU86_004600.
8. L-Histidinol phosphate => L-Histidinol. Reaction R03013. No gene is listed for this step.
9. L-Histidinol => L-Histidinal. L-Histidinol + NAD+ <=> L-Histidinal + NADH + H+ (R03012, EC 1.1.1.23). Catalysed by histidinol dehydrogenase: SU86_004605.
10. L-Histidinal => L-Histidine. L-Histidinal + H2O + NAD+ <=> L-Histidine + NADH + H+ (R01163, EC 1.1.1.23). Catalysed by histidinol dehydrogenase: SU86_004605.

[Glycolysis, core module involving three-carbon compounds (module M00002, partly present)]
1. Glycerone phosphate <=> D-Glyceraldehyde 3-phosphate. D-Glyceraldehyde 3-phosphate <=> Glycerone phosphate (R01015, EC 5.3.1.1). Catalysed by triosephosphate isomerase (TIM): SU86_001320.
2. D-Glyceraldehyde 3-phosphate <=> 3-Phospho-D-glyceroyl phosphate. D-Glyceraldehyde 3-phosphate + Orthophosphate + NAD+ <=> 3-Phospho-D-glyceroyl phosphate + NADH + H+ (R01061, EC 1.2.1.59). Catalysed by glyceraldehyde-3-phosphate dehydrogenase (NAD(P)+) (phosphorylating): SU86_001980. Alternatively: D-Glyceraldehyde 3-phosphate + Orthophosphate + NADP+ <=> 3-Phospho-D-glyceroyl phosphate + NADPH + H+ (R01063, EC 1.2.1.59). Catalysed by glyceraldehyde-3-phosphate dehydrogenase (NAD(P)+) (phosphorylating): SU86_001980.
3. 3-Phospho-D-glyceroyl phosphate <=> 3-Phospho-D-glycerate. ATP + 3-Phospho-D-glycerate <=> ADP + 3-Phospho-D-glyceroyl phosphate (R01512, EC 2.7.2.3). Catalysed by phosphoglycerate kinase: SU86_003630.
4. 3-Phospho-D-glycerate <=> 2-Phospho-D-glycerate. 2-Phospho-D-glycerate <=> 3-Phospho-D-glycerate (R01518, EC 5.4.2.11, 5.4.2.12). Catalysed by 2,3-bisphosphoglycerate-dependent phosphoglycerate mutase: SU86_007185; 2,3-bisphosphoglycerate-independent phosphoglycerate mutase: SU86_003400.
5. 2-Phospho-D-glycerate <=> Phosphoenolpyruvate. 2-Phospho-D-glycerate <=> Phosphoenolpyruvate + H2O (R00658, EC 4.2.1.11). Catalysed by enolase 1/2/3: SU86_004375.
6. Phosphoenolpyruvate => Pyruvate. Reaction R00200. No gene is listed for this step.

[Tryptophan biosynthesis, chorismate => tryptophan (module M00023, partly present)]
1. Chorismate => Anthranilate. Chorismate + Ammonia <=> Anthranilate + Pyruvate + H2O (R00985, EC 4.1.3.27). Catalysed by anthranilate synthase component I: SU86_001585; anthranilate synthase component II: SU86_001580. Alternatively: Chorismate + L-Glutamine <=> Anthranilate + Pyruvate + L-Glutamate (R00986, EC 4.1.3.27). Catalysed by anthranilate synthase component I: SU86_001585; anthranilate synthase component II: SU86_001580.
2. Anthranilate => N-(5-Phospho-D-ribosyl)anthranilate. N-(5-Phospho-D-ribosyl)anthranilate + Diphosphate <=> Anthranilate + 5-Phospho-alpha-D-ribose 1-diphosphate (R01073, EC 2.4.2.18). Catalysed by anthranilate phosphoribosyltransferase: SU86_001575.
3. N-(5-Phospho-D-ribosyl)anthranilate => 1-(2-Carboxyphenylamino)-1-deoxy-D-ribulose 5-phosphate. Reaction R03509. No gene is listed for this step.
4. 1-(2-Carboxyphenylamino)-1-deoxy-D-ribulose 5-phosphate => Indoleglycerol phosphate. 1-(2-Carboxyphenylamino)-1-deoxy-D-ribulose 5-phosphate <=> Indoleglycerol phosphate + CO2 + H2O (R03508, EC 4.1.1.48). Catalysed by indole-3-glycerol phosphate synthase: SU86_001570.
5. Indoleglycerol phosphate => L-Tryptophan. L-Serine + Indoleglycerol phosphate <=> L-Tryptophan + D-Glyceraldehyde 3-phosphate + H2O (R02722, EC 4.2.1.20). Catalysed by tryptophan synthase alpha chain: SU86_001560; tryptophan synthase beta chain: SU86_001565.

[Shikimate pathway, phosphoenolpyruvate + erythrose-4P => chorismate (module M00022, partly present)]
1. Phosphoenolpyruvate + D-Erythrose 4-phosphate => 2-Dehydro-3-deoxy-D-arabino-heptonate 7-phosphate. Reaction R01826. No gene is listed for this step.
2. 2-Dehydro-3-deoxy-D-arabino-heptonate 7-phosphate => 3-Dehydroquinate. Reaction R03083. No gene is listed for this step.
3. 3-Dehydroquinate => 3-Dehydroshikimate. 3-Dehydroquinate <=> 3-Dehydroshikimate + H2O (R03084, EC 4.2.1.10). Catalysed by 3-dehydroquinate dehydratase I: SU86_003330.
4. 3-Dehydroshikimate => Shikimate. Reaction R02413. No gene is listed for this step.
5. Shikimate => Shikimate 3-phosphate. ATP + Shikimate <=> ADP + Shikimate 3-phosphate (R02412, EC 2.7.1.71). Catalysed by shikimate kinase: SU86_003340.
6. Shikimate 3-phosphate => 5-O-(1-Carboxyvinyl)-3-phosphoshikimate. Phosphoenolpyruvate + Shikimate 3-phosphate <=> Orthophosphate + 5-O-(1-Carboxyvinyl)-3-phosphoshikimate (R03460, EC 2.5.1.19). Catalysed by 3-phosphoshikimate 1-carboxyvinyltransferase: SU86_003345.
7. 5-O-(1-Carboxyvinyl)-3-phosphoshikimate => Chorismate. 5-O-(1-Carboxyvinyl)-3-phosphoshikimate <=> Chorismate + Orthophosphate (R01714, EC 4.2.3.5). Catalysed by chorismate synthase: SU86_003350.

[Pentose phosphate pathway, non-oxidative phase, fructose-6P => ribose-5P (module M00007, partly present)]
1. D-Fructose 6-phosphate + D-Glyceraldehyde 3-phosphate <=> D-Erythrose 4-phosphate + D-Xylulose 5-phosphate (R01067, EC 2.2.1.1). Catalysed by transketolase: SU86_008210, SU86_008215.
2. D-Erythrose 4-phosphate + D-Fructose 6-phosphate <=> Sedoheptulose 7-phosphate + D-Glyceraldehyde 3-phosphate. Sedoheptulose 7-phosphate + D-Glyceraldehyde 3-phosphate <=> D-Erythrose 4-phosphate + D-Fructose 6-phosphate (R08575, EC 2.2.1.2). Catalysed by transaldolase: SU86_008220.
3. Sedoheptulose 7-phosphate + D-Glyceraldehyde 3-phosphate <=> D-Ribose 5-phosphate + D-Xylulose 5-phosphate (R01641, EC 2.2.1.1). Catalysed by transketolase: SU86_008210, SU86_008215.
4. D-Xylulose 5-phosphate <=> D-Ribulose 5-phosphate. Reaction R01529. No gene is listed for this step.
5. D-Ribulose 5-phosphate <=> D-Ribose 5-phosphate. D-Ribose 5-phosphate <=> D-Ribulose 5-phosphate (R01056, EC 5.3.1.6). Catalysed by ribose 5-phosphate isomerase A: SU86_007765.

[Ornithine biosynthesis, mediated by LysW, glutamate => ornithine (module M00763, partly present)]
1. L-Glutamate => LysW-L-glutamate. Reaction R10929. No gene is listed for this step.
2. LysW-L-glutamate => LysW-L-glutamyl 5-phosphate. LysW-L-glutamate + ATP <=> LysW-L-glutamyl 5-phosphate + ADP (R10930, EC 2.7.2.19). Catalysed by [amino group carrier protein]-L-2-aminoadipate/L-glutamate 6-kinase: SU86_009070.
3. LysW-L-glutamyl 5-phosphate => LysW-L-glutamate 5-semialdehyde. LysW-L-glutamyl 5-phosphate + NADPH + H+ <=> LysW-L-glutamate 5-semialdehyde + NADP+ + Orthophosphate (R10931, EC 1.2.1.106). Catalysed by [amino group carrier protein]-6-phospho-L-2-aminoadipate/5-phospho-L-glutamate reductase: SU86_009075.
4. LysW-L-glutamate 5-semialdehyde => LysW-L-ornithine. LysW-L-glutamate 5-semialdehyde + L-Glutamate <=> LysW-L-ornithine + 2-Oxoglutarate (R10932, EC 2.6.1.-). Catalysed by [amino-group carrier protein]-gamma-(L-lysyl/L-ornithyl)-L-glutamate aminotransferase: SU86_009065.
5. LysW-L-ornithine => L-Ornithine. LysW-L-ornithine + H2O <=> L-Ornithine + alpha-Aminoadipate carrier protein LysW (R10933, EC 3.5.1.132). Catalysed by [amino group carrier protein]-lysine/ornithine hydrolase: SU86_009040.

[Isoleucine biosynthesis, pyruvate => 2-oxobutanoate (module M00535, partly present)]
1. Pyruvate => (R)-2-Methylmalate. Reaction R07399. No gene is listed for this step.
2. (R)-2-Methylmalate => 2-Methylmaleate. (R)-2-Methylmalate <=> 2-Methylmaleate + H2O (R03896, EC 4.2.1.35). Catalysed by 3-isopropylmalate/(R)-2-methylmalate dehydratase large subunit: SU86_003935, SU86_003945; 3-isopropylmalate/(R)-2-methylmalate dehydratase small subunit: SU86_003930, leuD (SU86_003940).
3. 2-Methylmaleate => D-erythro-3-Methylmalate. 2-Methylmaleate + H2O <=> D-erythro-3-Methylmalate (R03898, EC 4.2.1.35). Catalysed by 3-isopropylmalate/(R)-2-methylmalate dehydratase large subunit: SU86_003935, SU86_003945; 3-isopropylmalate/(R)-2-methylmalate dehydratase small subunit: SU86_003930, leuD.
4. D-erythro-3-Methylmalate => 2-Oxobutanoate. 2-Oxobutanoate + CO2 + NADH + H+ <=> D-erythro-3-Methylmalate + NAD+ (R00994, EC 1.1.1.85). Catalysed by 3-isopropylmalate dehydrogenase: SU86_000850.

[Serine biosynthesis, glycerate-3P => serine (module M00020, partly present)]
1. 3-Phospho-D-glycerate <=> 3-Phosphonooxypyruvate. 3-Phospho-D-glycerate + NAD+ <=> 3-Phosphonooxypyruvate + NADH + H+ (R01513, EC 1.1.1.95). Catalysed by D-3-phosphoglycerate dehydrogenase / 2-oxoglutarate reductase: SU86_009200.
2. 3-Phosphonooxypyruvate <=> O-Phospho-L-serine. Reaction R04173. No gene is listed for this step.
3. O-Phospho-L-serine => L-Serine. O-Phospho-L-serine + H2O <=> L-Serine + Orthophosphate (R00582, EC 3.1.3.3). Catalysed by phosphoserine phosphatase: SU86_002860.

[Further reactions]
L-Homocysteine => L-Methionine. 5-Methyltetrahydrofolate + L-Homocysteine <=> Tetrahydrofolate + L-Methionine (R00946, EC 2.1.1.13). Catalysed by 5-methyltetrahydrofolate--homocysteine methyltransferase: SU86_009135, SU86_009145.
L-Threonine => 2-Oxobutanoate. L-Threonine <=> 2-Oxobutanoate + Ammonia (R00996, EC 4.3.1.19). Catalysed by threonine dehydratase: SU86_001880.
L-Methionine => S-Adenosyl-L-methionine. Orthophosphate + Diphosphate + S-Adenosyl-L-methionine <=> ATP + L-Methionine + H2O (R00177, EC 2.5.1.6). Catalysed by S-adenosylmethionine synthetase: SU86_006700.
D-Fructose 1,6-bisphosphate <=> D-Glyceraldehyde 3-phosphate. D-Fructose 1,6-bisphosphate <=> Glycerone phosphate + D-Glyceraldehyde 3-phosphate (R01068, EC 4.1.2.13). Catalysed by fructose 1,6-bisphosphate aldolase/phosphatase: SU86_001040; fructose-bisphosphate aldolase / 2-amino-3,7-dideoxy-D-threo-hept-6-ulosonate synthase: SU86_003320.
Prephenate => Phenylpyruvate. Prephenate <=> Phenylpyruvate + H2O + CO2 (R01373, EC 4.2.1.51). Catalysed by prephenate dehydratase: SU86_004645.
Phenylpyruvate => L-Phenylalanine. L-Phenylalanine + 2-Oxoglutarate <=> Phenylpyruvate + L-Glutamate (R00694, EC 2.6.1.1, 2.6.1.9). Catalysed by aspartate aminotransferase: SU86_003355; histidinol-phosphate aminotransferase: SU86_004600.
Prephenate => 3-(4-Hydroxyphenyl)pyruvate. Prephenate + NAD+ <=> 3-(4-Hydroxyphenyl)pyruvate + CO2 + NADH + H+ (R01728, EC 1.3.1.12). Catalysed by prephenate dehydrogenase: SU86_003360.
3-(4-Hydroxyphenyl)pyruvate => L-Tyrosine. L-Tyrosine + 2-Oxoglutarate <=> 3-(4-Hydroxyphenyl)pyruvate + L-Glutamate (R00734, EC 2.6.1.1, 2.6.1.9). Catalysed by aspartate aminotransferase: SU86_003355; histidinol-phosphate aminotransferase: SU86_004600.
L-Arogenate => L-Phenylalanine. L-Arogenate <=> L-Phenylalanine + H2O + CO2 (R00691, EC 4.2.1.51). Catalysed by prephenate dehydratase: SU86_004645.
D-Ribose 5-phosphate => 5-Phospho-alpha-D-ribose 1-diphosphate. ATP + D-Ribose 5-phosphate <=> AMP + 5-Phospho-alpha-D-ribose 1-diphosphate (R01049, EC 2.7.6.1). Catalysed by ribose-phosphate pyrophosphokinase: SU86_006095.
3-Methyl-2-oxobutanoic acid => alpha-Isopropylmalate. alpha-Isopropylmalate + CoA <=> Acetyl-CoA + 3-Methyl-2-oxobutanoic acid + H2O (R01213, EC 2.3.3.13). Catalysed by 2-isopropylmalate synthase: SU86_000845.
alpha-Isopropylmalate => (2R,3S)-3-Isopropylmalate. (2R,3S)-3-Isopropylmalate <=> alpha-Isopropylmalate (R10170, EC 4.2.1.33). Catalysed by 3-isopropylmalate/(R)-2-methylmalate dehydratase large subunit: SU86_003935, SU86_003945; 3-isopropylmalate/(R)-2-methylmalate dehydratase small subunit: SU86_003930, leuD.
(2R,3S)-3-Isopropylmalate => 4-Methyl-2-oxopentanoate. (2R,3S)-3-Isopropylmalate + NAD+ <=> 4-Methyl-2-oxopentanoate + CO2 + NADH + H+ (R10052, EC 1.1.1.85). Catalysed by 3-isopropylmalate dehydrogenase: SU86_000850.
L-Aspartate <=> Oxaloacetate. L-Aspartate + 2-Oxoglutarate <=> Oxaloacetate + L-Glutamate (R00355, EC 2.6.1.1). Catalysed by aspartate aminotransferase: SU86_003355.
L-Aspartate => L-Asparagine. ATP + L-Aspartate + L-Glutamine + H2O <=> AMP + Diphosphate + L-Asparagine + L-Glutamate (R00578, EC 6.3.5.4). Catalysed by asparagine synthase (glutamine-hydrolysing): SU86_001450, SU86_006870, SU86_008475.
L-Glutamate => L-Glutamine. ATP + L-Glutamate + Ammonia <=> ADP + Orthophosphate + L-Glutamine (R00253, EC 6.3.1.2). Catalysed by glutamine synthetase: SU86_006190.
Glycine <=> L-Serine. 5,10-Methylenetetrahydrofolate + Glycine + H2O <=> Tetrahydrofolate + L-Serine (R00945, EC 2.1.2.1). Catalysed by glycine hydroxymethyltransferase: SU86_006205.
L-Serine => Pyruvate. L-Serine <=> Pyruvate + Ammonia (R00220, EC 4.3.1.19). Catalysed by threonine dehydratase: SU86_001880.
2-Oxoglutarate <=> L-Glutamate. L-Alanine + 2-Oxoglutarate <=> Pyruvate + L-Glutamate (R00258, EC 2.6.1.2). Catalysed by alanine-synthesizing transaminase: SU86_007165.
O-Acetyl-L-serine => S-Sulfo-L-cysteine. O-Acetyl-L-serine + Thiosulfate <=> S-Sulfo-L-cysteine + Acetate (R03132, EC 2.5.1.144). Catalysed by S-sulfo-L-cysteine synthase (O-acetyl-L-serine-dependent): SU86_002830.
L-Histidinol => L-Histidine. L-Histidinol + 2 NAD+ + H2O <=> L-Histidine + 2 NADH + 2 H+ (R01158, EC 1.1.1.23). Catalysed by histidinol dehydrogenase: SU86_004605.
L-Leucine <=> 4-Methyl-2-oxopentanoate. L-Leucine + 2-Oxoglutarate <=> 4-Methyl-2-oxopentanoate + L-Glutamate (R01090, EC 2.6.1.42). Catalysed by branched-chain amino acid aminotransferase: SU86_007455, SU86_007905.

[Modules complete in this genome]
Valine/isoleucine biosynthesis, pyruvate => valine / 2-oxobutanoate => isoleucine (M00019)
Lysine biosynthesis, mediated by LysW, 2-aminoadipate => lysine (M00031)
Citrate cycle, first carbon oxidation, oxaloacetate => 2-oxoglutarate (M00010)
PRPP biosynthesis, ribose-5P => PRPP (M00005)
Threonine biosynthesis, aspartate => homoserine => threonine (M00018)
Isoleucine biosynthesis, threonine => 2-oxobutanoate => isoleucine (M00570)
Leucine biosynthesis, 2-oxoisovalerate => 2-oxoisocaproate (M00432)
Arginine biosynthesis, ornithine => arginine (M00844)
